Glycolysis / Gluconeogenesis in Staphylococcus pseudintermedius HKU10-03
Subsystem of KBase model GCF_000185885.1, a genome-scale metabolic model of Staphylococcus pseudintermedius HKU10-03. It holds 22 reactions and 26 genes.
The model file names no subsystems; reactions are grouped by the subsystem or pathway that their identifiers have in BiGG, VMH, KEGG or MetaCyc, so a group may be only a fragment of its pathway.

- ATP + Oxaloacetate -> ADP + CO2 + Phosphoenolpyruvate in the cytosol. ATP:oxaloacetate carboxy-lyase (transphosphorylating;phosphoenolpyruvate-forming) (EC 4.1.1.49), encoded by SPSINT_RS07790.
- ATP + Pyruvate <-> ADP + Phosphoenolpyruvate + H+ in the cytosol. ATP:pyruvate 2-O-phosphotransferase (EC 2.7.1.40), encoded by SPSINT_RS07310.
- 2-Phospho-D-glycerate <-> H2O + Phosphoenolpyruvate in the cytosol. 2-phospho-D-glycerate hydro-lyase (phosphoenolpyruvate-forming) (EC 4.2.1.11), encoded by SPSINT_RS02555.
- H2O + Salicin-6P -> beta-D-Glucose 6-phosphate + Saligenin in the cytosol. Salicin 6-phosphate glucohydrolase (EC 3.2.1.86), encoded by SPSINT_RS12200.
- beta-D-Glucose 6-phosphate <-> D-fructose-6-phosphate in the cytosol. beta-D-Glucose 6-phosphate ketol-isomerase (EC 5.3.1.9), encoded by SPSINT_RS03355.
- ATP + beta-D-Glucose <-> ADP + H+ + beta-D-Glucose 6-phosphate in the cytosol. ATP:beta-D-glucose 6-phosphotransferase (EC 2.7.1.1, 2.7.1.2), encoded by SPSINT_RS06600.
- D-glucose-6-phosphate <-> beta-D-Glucose 6-phosphate in the cytosol. alpha-D-Glucose 6-phosphate ketol-isomerase (EC 5.1.3.15, 5.3.1.9), encoded by SPSINT_RS03355.
- H2O + NAD + Acetaldehyde -> NADH + Acetate + 2 H+ in the cytosol. Acetaldehyde:NAD+ oxidoreductase (EC 1.2.1.3, 1.2.1.5), encoded by SPSINT_RS09135 and SPSINT_RS08565.
- ATP + CoA + Acetate <-> PPi + AMP + Acetyl-CoA + H+ in the cytosol. Acetate:CoA ligase (AMP-forming) (EC 6.2.1.1), encoded by SPSINT_RS07540.
- Acetyl-CoA + Dihydrolipoamide <-> CoA + S-Acetyldihydrolipoamide in the cytosol. acetyl-CoA:enzyme N6-(dihydrolipoyl)lysine S-acetyltransferase (EC 2.3.1.12), encoded by SPSINT_RS04115.
- Lipoamide + 2-Hydroxyethyl-ThPP <-> TPP + S-Acetyldihydrolipoamide in the cytosol. 2-(alpha-Hydroxyethyl)thiamine diphosphate:lipoamide (EC 1.2.4.1), encoded by SPSINT_RS04110 and SPSINT_RS04105.
- TPP + Acetaldehyde <-> 2-Hydroxyethyl-ThPP in the cytosol. rxn00544 (EC 4.1.1.1), encoded by SPSINT_RS10890.
- Pyruvate + TPP + H+ -> CO2 + 2-Hydroxyethyl-ThPP in the cytosol. pyruvate:thiamin diphosphate acetaldehydetransferase (decarboxylating) (EC 1.2.4.1, 2.2.1.6, 4.1.1.1), encoded by SPSINT_RS10890 or (SPSINT_RS08785 and SPSINT_RS08790) or (SPSINT_RS04110 and SPSINT_RS04105).
- NAD + L-Lactate <-> NADH + Pyruvate + H+ in the cytosol. (S)-Lactate:NAD+ oxidoreductase (EC 1.1.1.27), encoded by SPSINT_RS07685 and SPSINT_RS11885 and SPSINT_RS10475.
- H2O + Arbutin-6P -> Quinol + beta-D-Glucose 6-phosphate in the cytosol. Arbutin 6-phosphate glucohydrolase (EC 3.2.1.86), encoded by SPSINT_RS12200.
- 2-Phospho-D-glycerate <-> 3-Phosphoglycerate in the cytosol. 2-Phospho-D-glycerate 2,3-phosphomutase (EC 5.4.2.1, 5.4.2.11, 5.4.2.12), encoded by SPSINT_RS01370 or SPSINT_RS02550.
- ATP + 3-Phosphoglycerate <-> ADP + 1,3-Bisphospho-D-glycerate in the cytosol. ATP:3-phospho-D-glycerate 1-phosphotransferase (EC 2.7.2.3), encoded by SPSINT_RS02540.
- NAD + Phosphate + Glyceraldehyde3-phosphate <-> NADH + H+ + 1,3-Bisphospho-D-glycerate in the cytosol. D-Glyceraldehyde-3-phosphate:NAD+ oxidoreductase(phosphorylating) (EC 1.2.1.12, 1.2.1.59), encoded by SPSINT_RS02535.
- H2O + 1,3-Bisphospho-D-glycerate -> Phosphate + H+ + 3-Phosphoglycerate in the cytosol. 3-Phospho-D-glyceroyl phosphate phosphohydrolase (EC 3.6.1.7), encoded by SPSINT_RS05650.
- NADPH + H+ + 1,3-Bisphospho-D-glycerate -> NADP + Phosphate + Glyceraldehyde3-phosphate in the cytosol. D-Glyceraldehyde-3-phosphate:NADP+ oxidoreductase(phosphorylating) (EC 1.2.1.13, 1.2.1.59), encoded by SPSINT_RS07270.
- Glyceraldehyde3-phosphate <-> Glycerone-phosphate in the cytosol. D-glyceraldehyde-3-phosphate aldose-ketose-isomerase (EC 5.3.1.1), encoded by SPSINT_RS02545.
- D-Glucose <-> beta-D-Glucose in the cytosol. D-glucose 1-epimerase (EC 5.1.3.3), encoded by SPSINT_RS10195.